A KEGG organism pathway
Organism: Helicobacter pylori oki673 (Prokaryotes > Bacteria > Campylobacterota > Helicobacter)
Genes are placed on KEGG's reference pathway by orthology. The organism may not use every step.
Only part of this genome's gene assignments is listed here.

Reactions:
UDP-alpha-D-galactose <=> UDP-glucose. UDP-glucose <=> UDP-alpha-D-galactose (R00291, EC 5.1.3.2). Catalysed by UDP-glucose 4-epimerase: HPOKI673_05425.
alpha-D-Glucose <=> alpha-D-Glucose 6-phosphate. ATP + alpha-D-Glucose <=> ADP + alpha-D-Glucose 6-phosphate (R01786, EC 2.7.1.2). Catalysed by glucokinase: HPOKI673_05475.
D-Glucose 1-phosphate <=> UDP-glucose. UTP + D-Glucose 1-phosphate <=> Diphosphate + UDP-glucose (R00289, EC 2.7.7.9). Catalysed by UTP--glucose-1-phosphate uridylyltransferase: HPOKI673_03285.
D-Glucose 1-phosphate <=> alpha-D-Glucose 6-phosphate (R00959, EC 5.4.2.2). Catalysed by phosphomannomutase / phosphoglucomutase: HPOKI673_06415.

The pathway described above: Galactose metabolism - Helicobacter pylori oki673
KEGG pathway hpyg00052
Class: Metabolism > Carbohydrate metabolism
